Pathway: One carbon pool by folate - Salmonella enterica subsp. enterica serovar Typhimurium T000240
KEGG pathway sem00670
Organism: Salmonella enterica subsp. enterica serovar Typhimurium T000240 (Prokaryotes > Bacteria > Enterobacteria > Salmonella)
Derived from the reference map by orthology, which does not show that the pathway is active here.
Class: Metabolism > Metabolism of cofactors and vitamins

[C1-unit interconversion, prokaryotes (module M00140, partly present)]
1) Tetrahydrofolate <=> 5,10-Methylenetetrahydrofolate. 5,10-Methylenetetrahydrofolate + Glycine + H2O <=> Tetrahydrofolate + L-Serine (R00945, EC 2.1.2.1). Catalysed by glycine hydroxymethyltransferase: glyA (STMDT12_C25750).
2) 5,10-Methylenetetrahydrofolate <=> 5,10-Methenyltetrahydrofolate. 5,10-Methylenetetrahydrofolate + NADP+ <=> 5,10-Methenyltetrahydrofolate + NADPH (R01220, EC 1.5.1.5). Catalysed by methylenetetrahydrofolate dehydrogenase (NADP+) / methenyltetrahydrofolate cyclohydrolase: STMDT12_C06060.
3) 5,10-Methenyltetrahydrofolate <=> 10-Formyltetrahydrofolate. 5,10-Methenyltetrahydrofolate + H2O <=> 10-Formyltetrahydrofolate + H+ (R01655, EC 3.5.4.9). Catalysed by methylenetetrahydrofolate dehydrogenase (NADP+) / methenyltetrahydrofolate cyclohydrolase: STMDT12_C06060.
4) 10-Formyltetrahydrofolate <=> Tetrahydrofolate. Reaction R00943. No gene is listed for this step.

[Further reactions]
  L-Methionine => S-Adenosyl-L-methionine. Orthophosphate + Diphosphate + S-Adenosyl-L-methionine <=> ATP + L-Methionine + H2O (R00177, EC 2.5.1.6). Catalysed by S-adenosylmethionine synthetase: STMDT12_C31430.
  5-Methyltetrahydrofolate <=> Tetrahydrofolate. 5-Methyltetrahydrofolate + L-Homocysteine <=> Tetrahydrofolate + L-Methionine (R00946, EC 2.1.1.13). Catalysed by 5-methyltetrahydrofolate--homocysteine methyltransferase: metH (STMDT12_C43210).
  Tetrahydrofolate <=> 5,10-Methylenetetrahydrofolate. [Protein]-S8-aminomethyldihydrolipoyllysine + Tetrahydrofolate <=> Dihydrolipoylprotein + 5,10-Methylenetetrahydrofolate + Ammonia (R04125, EC 2.1.2.10). Catalysed by glycine cleavage system T protein (aminomethyltransferase): gcvT (STMDT12_C31080).
  5,10-Methylenetetrahydrofolate <=> Dihydrofolate. dUMP + 5,10-Methylenetetrahydrofolate <=> Dihydrofolate + dTMP (R02101, EC 2.1.1.45). Catalysed by thymidylate synthase: thyA (STMDT12_C30510).
  Dihydrofolate <=> Tetrahydrofolate. Tetrahydrofolate + NAD+ <=> Dihydrofolate + NADH + H+ (R00936, EC 1.5.1.3). Catalysed by dihydrofolate reductase: folA (STMDT12_C00880); dihydrofolate reductase (trimethoprim resistance protein): STMDT12_L00660.
  Dihydrofolate <=> Tetrahydrofolate. Tetrahydrofolate + NADP+ <=> Dihydrofolate + NADPH + H+ (R00939, EC 1.5.1.3). Catalysed by dihydrofolate reductase: folA; dihydrofolate reductase (trimethoprim resistance protein): STMDT12_L00660.
  5,10-Methylenetetrahydrofolate => 5-Methyltetrahydrofolate. 5-Methyltetrahydrofolate + NAD+ <=> 5,10-Methylenetetrahydrofolate + NADH + H+ (R07168, EC 1.5.1.54). Catalysed by methylenetetrahydrofolate reductase (NADH): metF (STMDT12_C42540).
  5,10-Methenyltetrahydrofolate => Folinic acid. Folinic acid <=> 5,10-Methenyltetrahydrofolate + H2O (R02300, EC 2.1.2.10). Catalysed by glycine cleavage system T protein (aminomethyltransferase): gcvT.
  Folinic acid => 5,10-Methenyltetrahydrofolate. ATP + Folinic acid + H+ <=> ADP + Orthophosphate + 5,10-Methenyltetrahydrofolate (R02301, EC 6.3.3.2). Catalysed by 5-formyltetrahydrofolate cyclo-ligase: STMDT12_C31140.
  5,10-Methenyltetrahydrofolate => Tetrahydrofolate. 5'-Phosphoribosylglycinamide + 5,10-Methenyltetrahydrofolate + H2O <=> 5'-Phosphoribosyl-N-formylglycinamide + Tetrahydrofolate (R04326, EC 2.1.2.2). Catalysed by phosphoribosylglycinamide formyltransferase 1: purN (STMDT12_C25190).
  10-Formyltetrahydrofolate => Tetrahydrofolate. 10-Formyltetrahydrofolate + H2O <=> Formate + Tetrahydrofolate (R00944, EC 3.5.1.10). Catalysed by formyltetrahydrofolate deformylase: purU (STMDT12_C17780).
  10-Formyltetrahydrofolate <=> Tetrahydrofolate. 10-Formyltetrahydrofolate + 5'-Phosphoribosylglycinamide <=> Tetrahydrofolate + 5'-Phosphoribosyl-N-formylglycinamide (R04325, EC 2.1.2.2). Catalysed by phosphoribosylglycinamide formyltransferase 1: purN.
  10-Formyltetrahydrofolate <=> Tetrahydrofolate. 10-Formyltetrahydrofolate + 1-(5'-Phosphoribosyl)-5-amino-4-imidazolecarboxamide <=> Tetrahydrofolate + 1-(5'-Phosphoribosyl)-5-formamido-4-imidazolecarboxamide (R04560, EC 2.1.2.3). Catalysed by phosphoribosylaminoimidazolecarboxamide formyltransferase / IMP cyclohydrolase: purH (STMDT12_C43130).
  Folate => Tetrahydrofolate. Tetrahydrofolate + 2 NAD+ <=> Folate + 2 NADH + 2 H+ (R00937, EC 1.5.1.3). Catalysed by dihydrofolate reductase: folA; dihydrofolate reductase (trimethoprim resistance protein): STMDT12_L00660.
  Folate => Tetrahydrofolate. Tetrahydrofolate + 2 NADP+ <=> Folate + 2 NADPH + 2 H+ (R00940, EC 1.5.1.3). Catalysed by dihydrofolate reductase: folA; dihydrofolate reductase (trimethoprim resistance protein): STMDT12_L00660.
  Folate <=> Dihydrofolate. Dihydrofolate + NAD+ <=> Folate + NADH + H+ (R02235, EC 1.5.1.3). Catalysed by dihydrofolate reductase: folA; dihydrofolate reductase (trimethoprim resistance protein): STMDT12_L00660.
  Folate <=> Dihydrofolate. Dihydrofolate + NADP+ <=> Folate + NADPH + H+ (R02236, EC 1.5.1.3). Catalysed by dihydrofolate reductase: folA; dihydrofolate reductase (trimethoprim resistance protein): STMDT12_L00660.

[Other genes on the map]
  STMDT12_C31060: glycine dehydrogenase [K00281; EC 1.4.4.2]
  STMDT12_C01550: dihydrolipoamide dehydrogenase [K00382; EC 1.8.1.4]
  STMDT12_C31070: glycine cleavage system protein H [K02437]

[Modules complete in this genome]
  Tetrahydrofolate biosynthesis, GTP => THF (M00126)
  Glycine cleavage system (M00621)
